Cardiolipin Biosynthesis CL(a-13:0/a-25:0/i-22:0/a-21:0)[rac] (SMP0425910)

Organism: Mus musculus
Category: Metabolite Pathway / Metabolic

Summary:
Cardiolipin (CL) is an important component of the inner mitochondrial membrane where it constitutes about 20% of the total lipid composition. It is essential for the optimal function of numerous enzymes that are involved in mitochondrial energy metabolism (Wikipedia). Cardiolipin biosynthesis occurs mainly in the mitochondria, but there also exists an alternative synthesis route for CDP-diacylglycerol that takes place in the endoplasmic reticulum. This second route may supplement this pathway. All membrane-localized enzymes are coloured dark green in the image. First, dihydroxyacetone phosphate (or glycerone phosphate) from glycolysis is used by the cytosolic enzyme glycerol-3-phosphate dehydrogenase [NAD(+)] to synthesize sn-glycerol 3-phosphate. Second, the mitochondrial outer membrane enzyme glycerol-3-phosphate acyltransferase esterifies an acyl-group to the sn-1 position of sn-glycerol 3-phosphate to form 1-acyl-sn-glycerol 3-phosphate (lysophosphatidic acid or LPA). Third, the enzyme 1-acyl-sn-glycerol-3-phosphate acyltransferase converts LPA into phosphatidic acid (PA or 1,2-diacyl-sn-glycerol 3-phosphate) by esterifying an acyl-group to the sn-2 position of the glycerol backbone. PA is then transferred to the inner mitochondrial membrane to continue cardiolipin synthesis. Fourth, magnesium-dependent phosphatidate cytidylyltransferase catalyzes the conversion of PA into CDP-diacylglycerol. Fifth, CDP-diacylglycerol--glycerol-3-phosphate 3-phosphatidyltransferase synthesizes phosphatidylglycerophosphate (PGP). Sixth, phosphatidylglycerophosphatase and protein-tyrosine phosphatase dephosphorylates PGP to form phosphatidylglycerol (PG). Last, cardiolipin synthase catalyzes the synthesis of cardiolipin by transferring a phosphatidyl group from a second CDP-diacylglycerol to PG. It requires a divalent metal cation cofactor.

Reactions among these elements:
1. Dihydroxyacetone phosphate + NADH => Glycerol 3-phosphate + NAD; catalysed by Glycerol-3-phosphate dehydrogenase [NAD(+)], cytoplasmic (Gpd1)
2. Anteisotridecanoyl-CoA + Glycerol 3-phosphate => Coenzyme A + LysoPA(a-13:0/0:0); catalysed by Glycerol-3-phosphate acyltransferase
3. LysoPA(a-13:0/0:0) + Anteisopentacosanoyl-CoA => PA(a-13:0/a-25:0) + Coenzyme A; catalysed by 1-Acyl-sn-glycerol-3-phosphate acyltransferase epsilon
4. Cytidine triphosphate + PA(a-13:0/a-25:0) => Pyrophosphate + CDP-DG(a-13:0/a-25:0); catalysed by Phosphatidate cytidylyltransferase 2
5. CDP-DG(a-13:0/a-25:0) + Glycerol 3-phosphate => PGP(a-13:0/a-25:0) + Cytidine monophosphate; catalysed by CDP-diacylglycerol--glycerol-3-phosphate 3-phosphatidyltransferase, mitochondrial

Proteins:
Glycerol-3-phosphate dehydrogenase [NAD(+)], cytoplasmic (Gpd1, P13707); Glycerol-3-phosphate dehydrogenase [NAD(+)], cytoplasmic (Gpd1, Q5DTS5); 1-Acyl-sn-glycerol-3-phosphate acyltransferase epsilon (Agpat5, Q9D1E8); 1-acyl-sn-glycerol-3-phosphate acyltransferase epsilon (Agpat5, Q8CGN6); Phosphatidate cytidylyltransferase 2 (Cds2, Q99L43); Phosphatidate cytidylyltransferase 2 (Cds2, Q6NSU1); CDP-diacylglycerol--glycerol-3-phosphate 3-phosphatidyltransferase, mitochondrial (Pgs1, Q8BHF7); CDP-diacylglycerol--glycerol-3-phosphate 3-phosphatidyltransferase, mitochondrial (Pgs1, Q8R4R7); Phosphatidylglycerophosphatase and protein-tyrosine phosphatase 1 (Ptpmt1, Q66GT5); Phosphatidylglycerophosphatase and protein-tyrosine phosphatase 1 (Ptpmt1, Q9D622); Glycerol-3-phosphate acyltransferase; Cardiolipin synthase

Genes in the diagram:
Gpam, Crls1

Metabolites:
Anteisopentacosanoyl-CoA; Anteisotridecanoyl-CoA; CDP-DG(a-13:0/a-25:0); CDP-DG(i-22:0/a-21:0); Coenzyme A; Cytidine monophosphate; Cytidine triphosphate; Dihydroxyacetone phosphate; Glycerol 3-phosphate; Hydrogen Ion; LysoPA(a-13:0/0:0); NAD; NADH; PA(a-13:0/a-25:0); PG(16:0/16:0); PGP(a-13:0/a-25:0); Phosphate; Pyrophosphate; Water

References:
PMID 3027100, PMID 3755721, PMID 3015943, PMID 1721057, PMID 16682971, PMID 16141072